One subsystem of ModelinRefCondition_eig3p (SystemsBioinformatics/cbmpy), a genome-scale metabolic model of an organism or community that the file does not name: 17 reactions.
The model file names no subsystems; reactions are grouped by the subsystem or pathway that their identifiers have in BiGG, VMH, KEGG or MetaCyc, so a group may be only a fragment of its pathway.

reaction | equation | compartment | EC | gene rule | PMID
CTP synthase (glutamine) | ATP + H2O + L-Glutamine + UTP -> ADP + 2 H+ + Phosphate + L-Glutamate + CTP | cytosol | 6.3.4.2 | - | -
aspartate carbamoyltransferase | L-Aspartate + Carbamoyl phosphate -> H+ + Phosphate + N-Carbamoyl-L-aspartate | cytosol | 2.1.3.2 | - | -
dihydroorotase | H2O + (S)-Dihydroorotate <-> H+ + N-Carbamoyl-L-aspartate | cytosol | 3.5.2.3 | - | -
adenylosuccinate lyase | (S)-2-[5-Amino-1-(5-phospho-D-ribosyl)imidazole-4-carboxamido]succinate <-> 5-Amino-1-(5-Phospho-D-ribosyl)imidazole-4-carboxamide + Fumarate | cytosol | 4.3.2.2 | - | -
phosphoribosylaminoimidazolecarboxamide formyltransferase | 5-Amino-1-(5-Phospho-D-ribosyl)imidazole-4-carboxamide + 10-Formyltetrahydrofolate <-> 5-Formamido-1-(5-phospho-D-ribosyl)imidazole-4-carboxamide + 5,6,7,8-Tetrahydrofolate | cytosol | 2.1.2.3 | - | -
IMP cyclohydrolase | H2O + IMP <-> 5-Formamido-1-(5-phospho-D-ribosyl)imidazole-4-carboxamide | cytosol | 2.1.2.3, 3.5.4.10 | - | -
phosphoribosylglycinamide formyltransferase | 10-Formyltetrahydrofolate + N1-(5-Phospho-D-ribosyl)glycinamide <-> H+ + 5,6,7,8-Tetrahydrofolate + N2-Formyl-N1-(5-phospho-D-ribosyl)glycinamide | cytosol | 2.1.2.2 | - | -
phosphoribosylformylglycinamidine synthase | ATP + H2O + L-Glutamine + N2-Formyl-N1-(5-phospho-D-ribosyl)glycinamide -> ADP + H+ + Phosphate + L-Glutamate + 2-(Formamido)-N1-(5-phospho-D-ribosyl)acetamidine | cytosol | 6.3.5.3 | - | -
phosphoribosylaminoimidazole synthase | ATP + 2-(Formamido)-N1-(5-phospho-D-ribosyl)acetamidine -> ADP + 2 H+ + Phosphate + 5-amino-1-(5-phospho-D-ribosyl)imidazole | cytosol | 6.3.3.1 | - | -
adenylsuccinate lyase | N6-(1,2-Dicarboxyethyl)-AMP <-> AMP + Fumarate | cytosol | 4.3.2.2 | - | -
IMP dehydrogenase | NAD+ + H2O + IMP -> H+ + NADH + Xanthosine 5'-phosphate | cytosol | 1.1.1.205 | - | -
GMP synthase | ATP + Ammonium + Xanthosine 5'-phosphate -> 2 H+ + Diphosphate + AMP + GMP | cytosol | 6.3.5.2 | - | -
GMP synthase | ATP + H2O + L-Glutamine + Xanthosine 5'-phosphate -> 2 H+ + Diphosphate + L-Glutamate + AMP + GMP | cytosol | 6.3.5.2 | - | -
adenylosuccinate synthase | GTP + L-Aspartate + IMP -> 2 H+ + Phosphate + N6-(1,2-Dicarboxyethyl)-AMP + GDP | cytosol | 6.3.4.4 | - | -
orotidine-5'-phosphate decarboxylase | H+ + Orotidine 5'-phosphate -> CO2 + UMP | cytosol | 4.1.1.23 | - | -
orotate phosphoribosyltransferase | Diphosphate + Orotidine 5'-phosphate <-> 5-Phospho-alpha-D-ribose 1-diphosphate + Orotate | cytosol | 2.4.2.10 | - | -
glutamine phosphoribosyldiphosphate amidotransferase | H2O + L-Glutamine + 5-Phospho-alpha-D-ribose 1-diphosphate -> Diphosphate + L-Glutamate + 5-Phospho-beta-D-ribosylamine | cytosol | 2.4.2.14 | - | -

Subsystem: Purine and Pyrimidine Biosynthesis